De Novo Triacylglycerol Biosynthesis TG(20:1(11Z)/18:4(6Z,9Z,12Z,15Z)/20:4(5Z,8Z,11Z,14Z)) (SMP0022920, PW023795)

Organism: Homo sapiens
Category: Metabolite Pathway / Metabolic

Summary
A triglyceride (TG, triacylglycerol, TAG, or triacylglyceride) is an ester derived from glycerol and three fatty acids. Triglycerides are the main constituents of body fat in humans and other animals, as well as vegetable fat. They are also present in the blood to enable the bidirectional transference of adipose fat and blood glucose from the liver, and are a major component of human skin oils. (Wikipedia) De novo biosynthesis of triglycerides is also known as the phosphatidic acid pathway, and it is mainly associated with the liver and adipose tissue. All membrane-localized enzymes are coloured dark green in the image. First, dihydroxyacetone phosphate (or glycerone phosphate) from glycolysis is used by the cytosolic enzyme glycerol-3-phosphate dehydrogenase [NAD(+)] to synthesize sn-glycerol 3-phosphate. Second, the mitochondrial outer membrane enzyme glycerol-3-phosphate acyltransferase esterifies an acyl-group to the sn-1 position of sn-glycerol 3-phosphate to form 1-acyl-sn-glycerol 3-phosphate (lysophosphatidic acid or LPA). The next three steps are localized to the endoplasmic reticulum membrane. The enzyme 1-acyl-sn-glycerol-3-phosphate acyltransferase converts LPA into phosphatidic acid (1,2-diacyl-sn-glycerol 3-phosphate) by esterifying an acyl-group to the sn-2 position of the glycerol backbone. Next, magnesium-dependent phosphatidate phosphatase catalyzes the conversion of phosphatidic acid into diacylglycerol. Last, the enzyme diacylglycerol O-acyltransferase synthesizes triacylglycerol from diacylglycerol and a fatty acyl-CoA.

Proteins
Glycerol-3-phosphate acyltransferase 1, mitochondrial (GPAM, Q9HCL2); Glycerol-3-phosphate dehydrogenase [NAD(+)], cytoplasmic (GPD1, P21695); 1-acyl-sn-glycerol-3-phosphate acyltransferase alpha (AGPAT1, Q99943); Diacylglycerol O-acyltransferase 1 (DGAT1, O75907); Phosphatidate phosphatase LPIN1 (LPIN1, Q14693)

Metabolites
Arachidonyl-CoA; Coenzyme A; DG(20:1(11Z)/18:4(6Z,9Z,12Z,15Z)/0:0); Dihydroxyacetone phosphate; Glycerol 3-phosphate; Gondoyl-CoA; Hydrogen Ion; LPA(20:1(11Z)/0:0); NAD; NADH; PA(20:1(11Z)/18:4(6Z,9Z,12Z,15Z)); Phosphate; Stearidonoyl-CoA; TG(20:1(11Z)/18:4(6Z,9Z,12Z,15Z)/20:4(5Z,8Z,11Z,14Z)); Water

Reactions and transport
1. NADH + Dihydroxyacetone phosphate + Hydrogen Ion => NAD + Glycerol 3-phosphate; catalyst: Glycerol-3-phosphate dehydrogenase [NAD(+)], cytoplasmic (GPD1)
2. Gondoyl-CoA + Glycerol 3-phosphate => Coenzyme A + LPA(20:1(11Z)/0:0); catalyst: Glycerol-3-phosphate acyltransferase 1, mitochondrial (GPAM)
3. LPA(20:1(11Z)/0:0) + Stearidonoyl-CoA => Coenzyme A + PA(20:1(11Z)/18:4(6Z,9Z,12Z,15Z)); catalyst: 1-acyl-sn-glycerol-3-phosphate acyltransferase alpha (AGPAT1)
4. Water + PA(20:1(11Z)/18:4(6Z,9Z,12Z,15Z)) => DG(20:1(11Z)/18:4(6Z,9Z,12Z,15Z)/0:0) + Phosphate; catalyst: Phosphatidate phosphatase LPIN1 (LPIN1)
5. Arachidonyl-CoA + DG(20:1(11Z)/18:4(6Z,9Z,12Z,15Z)/0:0) => Coenzyme A + TG(20:1(11Z)/18:4(6Z,9Z,12Z,15Z)/20:4(5Z,8Z,11Z,14Z)); catalyst: Diacylglycerol O-acyltransferase 1 (DGAT1)

Linked pathways
Glycolysis via Dihydroxyacetone phosphate

References
PMID 18238778, PMID 21873652, PMID 16214399, PMID 8944226, PMID 24549054, PMID 7772607, PMID 14702039, PMID 17974005